AGORA2 Streptococcus agalactiae GB00901: Ascorbate and aldarate metabolism
Organism: Streptococcus agalactiae GB00901
3 reactions and 5 genes.

1. L-ascorbate 6-phosphate lactonase (ASCBPL), EC 3.1.1.-
   L-ascorbate-6-phosphate + Water -> 3-keto-L-gulonate-6-phosphate + proton  (cytosol)
   Genes: SAG0353_RS120755
   MetaNetX MNXR68413

2. galactarate dehydratase (GALCTD), EC 4.2.1.42
   D-Galactarate -> 5-Dehydro-4-deoxy-D-glucarate + Water  (cytosol)
   Genes: SAG0353_RS115620 or WP_000134275.1 or SAG0353_RS112165
   MetaNetX MNXR2498

3. L-Gulono-1,4-lactone lactonohydrolase (LGCN14LACH)
   L-gulono-1,4-lactone + Water <-> L-gulonate + proton  (cytosol)
   Genes: WP_000240202.1